Path2Models BMID000000141073: Xylene degradation
Organism: Mycobacterium gilvum (strain PYR-GCK)
13 reactions and 25 genes.
The model assigns no subsystems; reactions are grouped by the KEGG pathway of their KEGG reaction, so a group may be only a fragment of its pathway. Arrows are two-way because the pipeline did not curate directions.

- H(+) + NADH(2-) + acetyl-CoA(4-) <=> CoA + acetaldehyde + NAD(+) in the intracellular. acetaldehyde:NAD+ oxidoreductase (CoA-acetylating) (EC 1.2.1.10), encoded by Mflv_1521 or MetaCyc_GHK8_132_MONOMER or MetaCyc_GHK8_644_MONOMER or MetaCyc_GHK8_743_MONOMER or MetaCyc_GHK8_1250_MONOMER or MetaCyc_GHK8_1613_MONOMER or MetaCyc_GHK8_1814_MONOMER or MetaCyc_GHK8_1926_MONOMER or MetaCyc_GHK8_2193_MONOMER or MetaCyc_GHK8_2528_MONOMER or MetaCyc_GHK8_4165_MONOMER or MetaCyc_GHK8_4384_MONOMER or MetaCyc_GHK8_4388_MONOMER or MetaCyc_GHK8_4437_MONOMER or MetaCyc_GHK8_4850_MONOMER or MetaCyc_GHK8_1533_MONOMER. KEGG R00228.
- pyruvate + acetaldehyde <=> 4-hydroxy-2-oxopentanoate in the intracellular. 4-hydroxy-2-oxopentanoate pyruvate-lyase (acetaldehyde-forming) (EC 4.1.3.39), encoded by Mflv_1522 or MetaCyc_GHK8_1534_MONOMER. KEGG R00750.
- H(+) + NADH(2-) + p-toluate + dioxygen <=> cis-1,2-dihydroxy-4-methylcyclohexa-3,5-diene-1-carboxylate + NAD(+) in the intracellular. R05290 (EC 1.14.12.-, 1.14.12.10), encoded by Mflv_1353 or Mflv_1354 or Mflv_1355. KEGG R05290.
- H(+) + p-toluate + dioxygen + NADPH <=> cis-1,2-dihydroxy-4-methylcyclohexa-3,5-diene-1-carboxylate + NADP(+) in the intracellular. R05291 (EC 1.14.12.-), encoded by Mflv_1353 or Mflv_1354 or Mflv_1355. KEGG R05291.
- H(+) + NADH(2-) + dioxygen + o-toluate <=> 1,6-dihydroxy-2-methylcyclohexa-2,4-diene-1-carboxylate + NAD(+) in the intracellular. R05428 (EC 1.14.12.-), encoded by Mflv_1353 or Mflv_1354 or Mflv_1355. KEGG R05428.
- H(+) + NADH(2-) + dioxygen + m-toluate <=> NAD(+) + 1,2-Dihydroxy-3-methylcyclohexa-3,5-dienecarboxylate in the intracellular. R05665 (EC 1.14.12.-, 1.14.12.10), encoded by Mflv_1353 or Mflv_1354 or Mflv_1355. KEGG R05665.
- H(+) + NADH(2-) + p-tolualdehyde <=> 4-methylbenzyl alcohol + NAD(+) in the intracellular. 4-Methylbenzyl alcohol:NAD+ oxidoreductase (EC 1.1.1.90), encoded by Mflv_0725. KEGG R05282.
- H(+) + NADH(2-) + m-tolualdehyde <=> 3-methylbenzyl alcohol + NAD(+) in the intracellular. R05347 (EC 1.1.1.90), encoded by Mflv_0725. KEGG R05347.
- H(+) + NADH(2-) + o-tolualdehyde <=> 2-Methylbenzyl alcohol + NAD(+) in the intracellular. R05348 (EC 1.1.1.90), encoded by Mflv_0725. KEGG R05348.
- H(+) + NADH(2-) + dioxygen + p-cumate <=> cis-5,6-dihydroxy-4-isopropylcyclohexa-1,3-dienecarboxylate + NAD(+) in the intracellular. R05247 (EC 1.13.11.-, 1.14.12.-), encoded by Mflv_4591. KEGG R05247.
- pyruvate + propanal <=> 4-hydroxy-2-oxohexanoate in the intracellular. R05298 (EC 4.1.3.-, 4.1.3.39), encoded by Mflv_1522 or MetaCyc_GHK8_1534_MONOMER. KEGG R05298.
- 2-Hydroxy-cis-hex-2,4-dienoate + H2O <=> 4-hydroxy-2-oxohexanoate in the intracellular. R05297 (EC 4.2.1.132, 4.2.1.80), encoded by MetaCyc_GHK8_1532_MONOMER. KEGG R05297, R05864.
- H(+) + 5-methyl-2-oxo-3-hexene-1,6-dioate <=> CO(2) + 2-Hydroxy-cis-hex-2,4-dienoate in the intracellular. 2-Oxo-5-methyl-cis-muconate carboxy-lyase (EC 4.1.1.77), encoded by Mflv_1520. KEGG R05374.

Genes: Mflv_1522, MetaCyc_GHK8_1534_MONOMER, Mflv_1521, MetaCyc_GHK8_132_MONOMER, MetaCyc_GHK8_644_MONOMER, MetaCyc_GHK8_743_MONOMER, MetaCyc_GHK8_1250_MONOMER, MetaCyc_GHK8_1613_MONOMER, MetaCyc_GHK8_1814_MONOMER, MetaCyc_GHK8_1926_MONOMER, MetaCyc_GHK8_2193_MONOMER, MetaCyc_GHK8_2528_MONOMER, MetaCyc_GHK8_4165_MONOMER, MetaCyc_GHK8_4384_MONOMER, MetaCyc_GHK8_4388_MONOMER, MetaCyc_GHK8_4437_MONOMER, MetaCyc_GHK8_4850_MONOMER, MetaCyc_GHK8_1533_MONOMER, Mflv_1353, Mflv_1354, Mflv_1355, Mflv_0725, Mflv_4591, Mflv_1520, MetaCyc_GHK8_1532_MONOMER